AGORA2 Lactobacillus paracasei subsp tolerans Lpl14: Valine, leucine, and isoleucine metabolism
Organism: Lactobacillus paracasei subsp tolerans Lpl14
19 reactions and 12 genes.
Reactions are grouped by the subsystem they have in other AGORA2 strains.

1. (S)-2-methylbutanoyl-CoA:enzyme N6-(dihydrolipoyl)lysine S-(2-methylbutanoyl)transferase, EC 2.3.1.168
   2-methylbutanoyl-CoA(4-) + dihydrolipoamide <-> S-(2-Methylbutanoyl)-dihydrolipoamide + CoA  (cytoplasm)
   Genes: LPL14_RS06215

2. 3-methylbutanoyl-CoA:enzyme N6-(dihydrolipoyl)lysine, EC 2.3.1.168
   dihydrolipoamide + Isovaleryl-CoA <-> S-(2-Methylbutanoyl)-dihydrolipoamide + CoA  (cytoplasm)
   Genes: LPL14_RS06215

3. LPAMMBT2, EC 1.2.4.4
   2-Methyl-1-hydroxybutyl-TPP + lipoamide <-> S-(2-Methylbutanoyl)-dihydrolipoamide + Thiamine diphosphate  (cytoplasm)
   Genes: LPL14_RS06210 and LPL14_RS06205

4. Branched-chain alpha-keto acid dehydrogenase, E1 component, beta subunit (EC 1.2.4.4)
   3-methyl-2-oxobutanoate + H+ + Thiamine diphosphate -> 2-Methyl-1-hydroxypropyl-TPP + CO2  (cytoplasm)
   Genes: LPL14_RS06205 and LPL14_RS06210

5. LPAMMPT, EC 1.2.4.4
   2-Methyl-1-hydroxypropyl-TPP + lipoamide <-> S-(2-Methylpropanoyl)-dihydrolipoamide + Thiamine diphosphate  (cytoplasm)
   Genes: LPL14_RS06205 and LPL14_RS06210

6. 2-methylpropanoyl-coa[c]:enzyme N6-(dihydrolipoyl)lysine, EC 2.3.1.168
   dihydrolipoamide + isobutyryl-CoA(4-) <-> S-(2-Methylpropanoyl)-dihydrolipoamide + CoA  (cytoplasm)
   Genes: LPL14_RS06215

7. 3 methyl 2 oxopentanoate decarboxylase, EC 1.2.4.4
   3-methyl-2-oxopentanoate + H+ + Thiamine diphosphate -> 2-Methyl-1-hydroxybutyl-TPP + CO2  (cytoplasm)
   Genes: LPL14_RS06210 and LPL14_RS06205

8. 4-methyl-2-oxopentanoate decarboxylase, EC 1.2.4.4
   4-methyl-2-oxopentanoate + H+ + Thiamine diphosphate -> 3-Methyl-1-hydroxybutyl-TPP + CO2  (cytoplasm)
   Genes: LPL14_RS06210 and LPL14_RS06205

9. LPAMMBT, EC 1.2.4.4
   3-Methyl-1-hydroxybutyl-TPP + lipoamide <-> S-(3-Methylbutanoyl)-dihydrolipoamide + Thiamine diphosphate  (cytoplasm)
   Genes: LPL14_RS06205 and LPL14_RS06210

10. pyruvatethiamin diphosphate acetaldehydetransferase, EC 2.2.1.6
   H+ + Pyruvate + Thiamine diphosphate -> CO2 + Hydroxy ethyl Thiamin diphosphate  (cytoplasm)
   Genes: LPL14_RS02495 or (LPL14_RS02375 and LPL14_RS02370) or WP_016373224.1

11. Lipoamide synthase, EC 1.2.4.1
   S-Acetyldihydrolipoamide + Thiamine diphosphate -> Hydroxy ethyl Thiamin diphosphate + lipoamide  (cytoplasm)
   Genes: LPL14_RS02375 and LPL14_RS02370

12. acetolactate synthase, EC 2.2.1.6
   H+ + 2 Pyruvate -> (S)-2-Acetolactate + CO2  (cytoplasm)
   Genes: WP_016373224.1

13. (S)-2-methylbutanoyl-CoA:oxygen 2,3-oxidoreductase, EC 1.3.8.1
   2 2-methylbutanoyl-CoA(4-) + O2 -> 2 2-methylcrotonoyl-CoA(4-) + 2 H2O  (cytoplasm)
   Genes: LPL14_RS09295

14. acyl-CoA dehydrogenase (Isobutiryl-CoA), EC 1.3.8.1
   2 isobutyryl-CoA(4-) + O2 -> 2 2-Methylprop-2-enoyl-CoA + 2 H2O  (cytoplasm)
   Genes: LPL14_RS09295

15. 3 hydroxyisobutyrate dehydrogenase, EC 1.1.1.31
   3-hydroxy-2-methylpropanoate + NAD+ -> 2-methyl-3-oxopropanoate + H+ + NADH  (cytoplasm)
   Genes: WP_016369058.1 or LPL14_RS13855 or WP_016369058.1 or LPL14_RS13855

16. Isoleucine Transaminase, EC 2.6.1.42
   2-Oxoglutarate + L-isoleucine <-> 3-methyl-2-oxopentanoate + L-glutamate  (cytoplasm)
   Genes: 1256229.3.1955_18.peg

17. Leucine Transaminase, EC 2.6.1.42, 2.6.1.6, 2.6.1.67
   2-Oxoglutarate + L-leucine <-> 4-methyl-2-oxopentanoate + L-glutamate  (cytoplasm)
   Genes: 1256229.3.1955_18.peg

18. Valine Transaminase, EC 2.6.1.42, 2.6.1.6
   2-Oxoglutarate + L-valine <-> 3-methyl-2-oxobutanoate + L-glutamate  (cytoplasm)
   Genes: 1256229.3.1955_18.peg

19. 2-Methylacetyl-CoA thiolase, EC 2.3.1.16
   2-methylacetoacetyl-CoA(4-) + CoA -> Acetyl-CoA + Propanoyl-CoA  (cytoplasm)
   Genes: LPL14_RS09895

Genes: LPL14_RS06215, LPL14_RS06205, LPL14_RS06210, WP_016373224.1, LPL14_RS02495, LPL14_RS02375, LPL14_RS02370, LPL14_RS09295, WP_016369058.1, LPL14_RS13855, 1256229.3.1955_18.peg, LPL14_RS09895